Phenylpropanoid biosynthesis in Meiothermus silvanus (strain ATCC 700542 / DSM 9946 / VI-R2)
Subsystem of Path2Models BMID000000141129, a genome-scale metabolic model of Meiothermus silvanus (strain ATCC 700542 / DSM 9946 / VI-R2). It holds 2 reactions and 2 genes.
The model assigns no subsystems; reactions are grouped by the KEGG pathway of their KEGG reaction, so a group may be only a fragment of its pathway. Arrows are two-way because the pipeline did not curate directions.

1. beta-D-Glucosyl-2-coumarinate glucohydrolase, EC 3.2.1.21
   H2O + cis-beta-D-glucosyl-2-hydroxycinnamate <=> cis-2-coumarate + D-glucopyranose  (intracellular)
   Genes: Mesil_0456 or Mesil_0692

2. R04999
   H2O + coumarin <=> H(+) + cis-2-coumarate  (intracellular)

Genes: Mesil_0456, Mesil_0692